Benzoate degradation in Yersinia pestis CO92
Subsystem of Path2Models BMID000000141394, a genome-scale metabolic model of Yersinia pestis CO92. It holds 10 reactions and 11 genes.
The model assigns no subsystems; reactions are grouped by the KEGG pathway of their KEGG reaction, so a group may be only a fragment of its pathway. Arrows are two-way because the pipeline did not curate directions.

1. (S)-3-Hydroxybutanoyl-CoA hydro-lyase, EC 4.2.1.-, 4.2.1.116, 4.2.1.17, 4.2.1.55
   H2O + crotonoyl-CoA(4-) ⇌ (S)-3-hydroxybutanoyl-CoA(4-)  (intracellular)
   Genes: fadJ [YPO2747] or fadB [YPO3766]

2. (S)-3-Hydroxybutanoyl-CoA:NADP+ oxidoreductase, EC 1.1.1.157, 1.1.1.35
   H(+) + acetoacetyl-CoA(4-) + NADPH ⇌ (S)-3-hydroxybutanoyl-CoA(4-) + NADP(+)  (intracellular)
   Genes: fadJ [YPO2747] or fadB [YPO3766]

3. benzene,NADH:oxygene 1,2-oxidoreductase, EC 1.14.12.3
   H(+) + NADH(2-) + benzene + dioxygen ⇌ cis-1,2-dihydrobenzene-1,2-diol + NAD(+)  (intracellular)
   Genes: YPO_RS05585 [YPO0928]

4. acetaldehyde:NAD+ oxidoreductase (CoA-acetylating), EC 1.2.1.10
   H(+) + NADH(2-) + acetyl-CoA(4-) ⇌ CoA + acetaldehyde + NAD(+)  (intracellular)
   Genes: adhE [YPO2180]

5. R04399, EC 4.2.1.-, 4.2.1.83
   (1E)-4-oxobut-1-ene-1,2,4-tricarboxylate + H2O ⇌ 2-hydroxy-4-oxobutane-1,2,4-tricarboxylate  (intracellular)
   Genes: YPO_RS01455 [YPO0083]

6. 4-carboxy-4-hydroxy-2-oxoadipate oxaloacetate-lyase (pyruvate-forming), EC 4.1.3.17, 4.1.3.-
   pyruvate + oxaloacetate ⇌ 2-hydroxy-4-oxobutane-1,2,4-tricarboxylate  (intracellular)
   Genes: YPO_RS01450 [YPO0082]

7. 4-hydroxy-4-methyl-2-oxoglutarate pyruvate-lyase (pyruvate-forming), EC 4.1.3.17
   2 pyruvate ⇌ 4-hydroxy-4-methyl-2-oxoglutarate(2-)  (intracellular)
   Genes: YPO_RS01450 [YPO0082]

8. 4-Carboxymuconolactone carboxy-lyase, EC 4.1.1.44
   H(+) + 2-(carboxylatomethyl)-5-oxo-2,5-dihydro-2-furoate(2-) ⇌ CO(2) + 5-oxo-4,5-dihydro-2-furylacetate  (intracellular)
   Genes: YPO_RS10990 [YPO1999] or YPO_RS19230 [YPO3649]

9. Succinyl-CoA:acetyl-CoA C-acyltransferase, EC 2.3.1.-, 2.3.1.16, 2.3.1.174
   CoA + 3-oxoadipyl-CoA(5-) ⇌ acetyl-CoA(4-) + succinyl-CoA(5-)  (intracellular)
   Genes: fadI [YPO2746] or fadA [YPO3767]

10. R03966, EC 5.3.2.-, 5.3.2.6
   (3E)-2-oxohex-3-enedioate ⇌ (3E)-2-oxohex-3-enedioate  (intracellular)
   Genes: YPO_RS21060 [YPO3989]